Limonene and pinene degradation in Isoptericola variabilis (strain 225)
Subsystem of Path2Models BMID000000141307, a genome-scale metabolic model of Isoptericola variabilis (strain 225). It holds 1 reaction and 2 genes.
The model assigns no subsystems; reactions are grouped by the KEGG pathway of their KEGG reaction, so a group may be only a fragment of its pathway. Arrows are two-way because the pipeline did not curate directions.

1. Aldehyde:NAD+ oxidoreductase, EC 1.2.1.3
   H2O + perillyl aldehyde + NAD(+) ⇌ 2 H(+) + NADH(2-) + perillate  (intracellular)
   Genes: Isova_0858 or Isova_1953

Genes: Isova_0858, Isova_1953